One subsystem of Path2Models BMID000000141953, a genome-scale metabolic model of Campylobacter jejuni subsp. jejuni serotype O:6 (strain 81116 / NCTC 11828): 12 reactions and 13 genes.
The model assigns no subsystems; reactions are grouped by the KEGG pathway of their KEGG reaction, so a group may be only a fragment of its pathway. Arrows are two-way because the pipeline did not curate directions.

reaction | equation | compartment | EC | gene rule | PMID
protoheme ferro-lyase (protoporphyrin-forming) | 2 H(+) + heme b <=> Fe(2+) + Protoporphyrin | intracellular | 4.99.1.1 | C8J_0467 or C8J_0784 | -
Fe(II):oxygen oxidoreductase | 4 H(+) + 4 Fe(2+) + dioxygen <=> 4 Fe(3+) + 2 H2O | intracellular | 1.16.3.1 | C8J_0574 | -
Uroporphyrinogen-III carboxy-lyase | 4 H(+) + uroporphyrinogen III(8-) <=> 4 CO(2) + coproporphyrinogen III(4-) | intracellular | 4.1.1.37 | C8J_1186 | -
coproporphyrinogen-III:S-adenosyl-L-methionine oxidoreductase(decarboxylating) | 2 CO(2) + 2 5'-deoxyadenosine + protoporphyrinogen(2-) + 2 L-methionine zwitterion <=> 2 S-adenosyl-L-methionine + coproporphyrinogen III(4-) | intracellular | 1.3.99.22 | C8J_0542 or C8J_0929 | -
Coproporphyrinogen:oxygen oxidoreductase(decarboxylating) | 2 H(+) + dioxygen + coproporphyrinogen III(4-) <=> 2 CO(2) + 2 H2O + protoporphyrinogen(2-) | intracellular | 1.3.3.3 | C8J_0542 or C8J_0929 | -
Uroporphyrinogen I carboxy-lyase | 4 H(+) + uroporphyrinogen I <=> 4 CO(2) + coproporphyrinogen I | intracellular | 4.1.1.37 | C8J_1186 | -
Hydroxymethylbilane hydro-lyase(cyclizing) | H2O + uroporphyrinogen III(8-) <=> preuroporphyrinogen(8-) | intracellular | 4.2.1.75 | C8J_1021 | -
porphobilinogen:(4-[2-carboxyethyl]-3-[carboxymethyl]pyrrol-2-yl)methyltransferase (hydrolysing) | H2O + 4 porphobilinogen(1-) <=> 4 NH4(+) + preuroporphyrinogen(8-) | intracellular | 2.5.1.61, 4.2.1.24, 4.3.1.8 | C8J_0506 | -
5-aminolevulinate hydro-lyase (adding 5-aminolevulinate and cyclizing; porphobilinogen-forming) | H(+) + 2 H2O + porphobilinogen(1-) <=> 2 5-aminolevulinate | intracellular | 4.2.1.24 | C8J_0932 | -
(S)-4-Amino-5-oxopentanoate 4,5-aminomutase | 5-aminolevulinate <=> (S)-4-amino-5-oxopentanoic acid zwitterion | intracellular | 5.4.3.8 | C8J_0800 | -
L-glutamate-semialdehyde: NADP+ oxidoreductase(L-glutamyl-tRNA(Glu)-forming) | H(+) + NADPH + L-glutamyl-tRNA(Glu) <=> (S)-4-amino-5-oxopentanoic acid zwitterion + NADP(+) + tRNA(Glu) | intracellular | 1.2.1.70 | C8J_0503 | -
L-glutamate:tRNA(Glu) ligase (AMP-forming) | ATP + L-glutamate + tRNA(Glu) <=> diphosphate(3-) + AMP + L-glutamyl-tRNA(Glu) | intracellular | 6.1.1.17, 6.1.1.24 | C8J_0792 or C8J_1231 | -

Subsystem: Porphyrin and chlorophyll metabolism